One subsystem of AGORA2 Escherichia coli TW07793, a genome-scale metabolic model of Escherichia coli TW07793, version 2.01: 25 reactions and 41 genes.

1. aconitase (half-reaction A, Citrate hydro-lyase), EC 4.2.1.3
   Citrate <-> cis-Aconitate + Water  (cytosol)
   Genes: ECTW07793_RS06245 or (ECTW07793_RS00430 and ECTW07793_RS00430)

2. aconitase (half-reaction B, Isocitrate hydro-lyase), EC 4.2.1.3
   cis-Aconitate + Water <-> Isocitrate  (cytosol)
   Genes: ECTW07793_RS06245 or (ECTW07793_RS00430 and ECTW07793_RS00430)

3. isocitrate dehydrogenase NAD irreversible
   Isocitrate + Nicotinamide adenine dinucleotide -> 2-Oxoglutarate + Carbon dioxide + Nicotinamide adenine dinucleotide - reduced  (cytosol)

4. 2-oxoglutarate dehydrogenase, EC 1.2.4.2
   2-Oxoglutarate + proton + Thiamine diphosphate -> 3-Carboxy-1-hydroxypropyl-ThPP + Carbon dioxide  (cytosol)
   Genes: 869693.5.2656_11.peg or 869693.5.2657_12.peg or 869693.5.2658_13.peg or 869693.5.3115_13.peg or 869693.5.3790_11.peg or 869693.5.3791_12.peg

5. 3-Carboxy-1-hydroxypropyl-ThPP:lipoamide, EC 1.2.4.2
   3-Carboxy-1-hydroxypropyl-ThPP + lipoamide <-> S-Succinyldihydrolipoamide + Thiamine diphosphate  (cytosol)
   Genes: 869693.5.2656_11.peg or 869693.5.2657_12.peg or 869693.5.2658_13.peg or 869693.5.3115_13.peg or 869693.5.3790_11.peg or 869693.5.3791_12.peg

6. Isocitrate Dehydrogenase (NADP), EC 1.1.1.42
   Isocitrate + Nicotinamide adenine dinucleotide phosphate -> 2-Oxoglutarate + Carbon dioxide + Nicotinamide adenine dinucleotide phosphate - reduced  (cytosol)
   Genes: 869693.5.4216_7.peg

7. Isocitrate lyase, EC 4.1.3.1
   Isocitrate -> glyoxylate + Succinate  (cytosol)
   Genes: 869693.5.2611_41.peg

8. succinate dehydrogenase
   Flavin adenine dinucleotide oxidized + Succinate -> Flavin adenine dinucleotide reduced + Fumarate  (cytosol)

9. fumarate reductase, EC 1.3.99.1
   Fumarate + Menaquinol 8 -> Menaquinone 8 + Succinate  (cytosol)
   Genes: 869693.5.2780_26.peg or 869693.5.2781_24.peg

10. Malate dehydrogenase (menaquinone 8 as acceptor), EC 1.1.5.4
   L-malate + Menaquinone 8 -> Menaquinol 8 + Oxaloacetate  (cytosol)
   Genes: 869693.5.1494_40.peg

11. Malate Dehydrogenase, EC 1.1.1.299, 1.1.1.37
   L-malate + Nicotinamide adenine dinucleotide <-> proton + Nicotinamide adenine dinucleotide - reduced + Oxaloacetate  (cytosol)
   Genes: 869693.5.2662_38.peg or 869693.5.3883_38.peg or 869693.5.686_38.peg

12. Oxaloacetate synthase, reversible, EC 2.3.3.1, 2.3.3.3, 4.1.3.7
   Citrate + Coenzyme A + proton <-> Acetyl-CoA + Water + Oxaloacetate  (cytosol)
   Genes: 869693.5.3783.peg

13. phosphoenolpyruvate carboxykinase, EC 4.1.1.49
   ATP + Oxaloacetate -> ADP + Carbon dioxide + Phosphoenolpyruvate  (cytosol)

14. succinate dehydrogenase (irreversible) (menaquinone8)
   Menaquinone 8 + Succinate -> Fumarate + Menaquinol 8  (cytosol)
   Genes: 869693.5.3785_29.peg or 869693.5.3786_33.peg

15. fumarate reductase, EC 1.3.99.1
   2-Demethylmenaquinol 8 + Fumarate -> 2-Demethylmenaquinone 8 + Succinate  (cytosol)
   Genes: 869693.5.2780_26.peg or 869693.5.2781_24.peg

16. succinate dehydrogenase (irreversible), EC 1.3.5.2
   Ubiquinone-8 + Succinate -> Fumarate + Ubiquinol-8  (cytosol)
   Genes: 869693.5.3785_29.peg or 869693.5.3786_33.peg

17. fumarate reductase, EC 1.3.99.1
   Fumarate + Ubiquinol-8 -> Ubiquinone-8 + Succinate  (cytosol)

18. succinyl-CoA synthetase (ADP-forming), EC 6.2.1.5
   ATP + Coenzyme A + Succinate <-> ADP + hydrogenphosphate + Succinyl-CoA  (cytosol)
   Genes: 869693.5.2659_21.peg or 869693.5.2660_20.peg or 869693.5.3792_21.peg or 869693.5.3793_20.peg

19. succinyl-CoA:enzyme N6-(dihydrolipoyl)lysine S-succinyltransferase, irreversible
   dihydrolipoamide + Succinyl-CoA -> S-Succinyldihydrolipoamide + Coenzyme A  (cytosol)
   Genes: 869693.5.2656_11.peg or 869693.5.2657_12.peg or 869693.5.2658_13.peg or 869693.5.3115_13.peg or 869693.5.3790_11.peg or 869693.5.3791_12.peg

20. Fumarase, EC 4.2.1.2
   Fumarate + Water <-> L-malate  (cytosol)
   Genes: 869693.5.1971_36.peg or 869693.5.1972_34.peg or 869693.5.2748_35.peg or 869693.5.2766_36.peg or 869693.5.3807_37.peg or 869693.5.3808_37.peg

21. (S)-Malate:FAD oxidoreductase, irreversible
   Flavin adenine dinucleotide oxidized + L-malate -> Flavin adenine dinucleotide reduced + Oxaloacetate  (cytosol)
   Genes: ECTW07793_RS14065

22. Malate dehydrogenase (ubiquinone 8 as acceptor), EC 1.1.5.4
   L-malate + Ubiquinone-8 -> Oxaloacetate + Ubiquinol-8  (cytosol)
   Genes: 869693.5.1494_40.peg

23. malic enzyme (NAD), EC 1.1.1.38
   L-malate + Nicotinamide adenine dinucleotide -> Carbon dioxide + Nicotinamide adenine dinucleotide - reduced + Pyruvate  (cytosol)
   Genes: ECTW07793_RS12455

24. Citrate Lyase, EC 4.1.3.6
   Citrate -> Acetate + Oxaloacetate  (cytosol)
   Genes: ECTW07793_RS03540 or ECTW07793_RS03545 or ECTW07793_RS03535

25. succinate dehyrdogenase, EC 1.3.99.1
   Flavin adenine dinucleotide reduced + Ubiquinone-8 <-> Flavin adenine dinucleotide oxidized + Ubiquinol-8  (cytosol)
   Genes: ((ECTW07793_RS07860 or ECTW07793_RS07605 or ECTW07793_RS03100) and (ECTW07793_RS03095 or ECTW07793_RS07865)) or ECTW07793_RS0223020 or ECTW07793_RS03105

Genes: 869693.5.2656_11.peg, 869693.5.2657_12.peg, 869693.5.2658_13.peg, 869693.5.3115_13.peg, 869693.5.3790_11.peg, 869693.5.3791_12.peg, ECTW07793_RS06245, ECTW07793_RS00430, ECTW07793_RS03540, ECTW07793_RS03545, ECTW07793_RS03535, 869693.5.2780_26.peg, 869693.5.2781_24.peg, 869693.5.1971_36.peg, 869693.5.1972_34.peg, 869693.5.2748_35.peg, 869693.5.2766_36.peg, 869693.5.3807_37.peg, 869693.5.3808_37.peg, 869693.5.4216_7.peg, 869693.5.2611_41.peg, ECTW07793_RS14065, 869693.5.2662_38.peg, 869693.5.3883_38.peg, 869693.5.686_38.peg, 869693.5.1494_40.peg, ECTW07793_RS12455, 869693.5.3783.peg, ECTW07793_RS07860, ECTW07793_RS07605, ECTW07793_RS03100, ECTW07793_RS03095, ECTW07793_RS07865, ECTW07793_RS0223020, ECTW07793_RS03105, 869693.5.3785_29.peg, 869693.5.3786_33.peg, 869693.5.2659_21.peg, 869693.5.2660_20.peg, 869693.5.3792_21.peg, 869693.5.3793_20.peg

Subsystem: Citric acid cycle